One subsystem of filtered-Reactions.tbl (DriesClose/Validation-PaRMMoSaHN), a genome-scale metabolic model of an organism or community that the file does not name: 5 reactions and 7 genes.

reaction | equation | compartment | EC | gene rule | PMID
L-Glutamine amidohydrolase | H2O + L-Glutamine → L-Glutamate + NH3 | cytosol | 3.5.1.38, 3.5.1.2 | KDHFCO_05095 and KDHFCO_06765 | -
D-Glutamine amidohydrolase | H2O + D-Glutamine → NH3 + D-Glutamate | cytosol | 3.5.1.38, 3.5.1.2 | KDHFCO_05095 and KDHFCO_06765 | -
L-Aspartate:tRNA(Asp) ligase (AMP-forming) | ATP + L-Aspartate + tRNA(Asp) ⇌ PPi + H+ + AMP + L-Aspartyl-tRNA(Asp) | cytosol | 6.1.1.23 | KDHFCO_10445 or KDHFCO_11520 | -
L-Aspartate:tRNAAsn ligase (AMP-forming) | ATP + L-Aspartate + tRNA(Asn) → PPi + H+ + AMP + Asp-tRNA(Asn) | cytosol | 6.1.1.23 | KDHFCO_10445 or KDHFCO_11520 | -
asparaginyl-tRNA synthase (glutamine-hydrolysing) | 2 H2O + ATP + L-Glutamine + Asp-tRNA(Asn) → Phosphate + 2 H+ + ADP + L-Glutamate + L-Asparagine + tRNA(Asn) | cytosol | 6.3.5.6 | (KDHFCO_00935 or KDHFCO_00945) and KDHFCO_00940 | -

Subsystem: L-asparagine biosynthesis III (tRNA-dependent)